A KEGG organism pathway
Organism: Phytophthora sojae (Eukaryotes > Protists > Stramenopiles > Oomycetes)
Genes are placed on KEGG's reference pathway by orthology. The organism may not use every step.

[Reactions]
Salicylate => Catechol. Salicylate + Oxygen + NADH + H+ <=> Catechol + CO2 + NAD+ + H2O (R00818, EC 1.14.13.1). Catalysed by salicylate hydroxylase: PHYSODRAFT_560104.
Phenol => 4-Hydroxybenzoate. 4-Hydroxybenzoate <=> Phenol + CO2 (R01238, EC 4.1.1.61). Catalysed by flavin prenyltransferase: PHYSODRAFT_310787.
epsilon-Caprolactone => 6-Hydroxyhexanoic acid. epsilon-Caprolactone + H2O <=> 6-Hydroxyhexanoic acid (R03751, EC 3.1.1.17). Catalysed by gluconolactonase: PHYSODRAFT_251626, PHYSODRAFT_319344.
6-Hydroxyhexanoic acid => Adipate semialdehyde. 6-Hydroxyhexanoic acid + NADP+ <=> Adipate semialdehyde + NADPH + H+ (R05231, EC 1.1.1.2). Catalysed by alcohol dehydrogenase (NADP+): PHYSODRAFT_257013, PHYSODRAFT_287118, PHYSODRAFT_287119, PHYSODRAFT_325872, PHYSODRAFT_337582, PHYSODRAFT_338154, PHYSODRAFT_347561, PHYSODRAFT_355296, PHYSODRAFT_355299, PHYSODRAFT_548576, PHYSODRAFT_563676.
1-Hydroxy-2-naphthoate => Naphthalene-1,2-diol. 1-Hydroxy-2-naphthoate + NADH + H+ + Oxygen <=> Naphthalene-1,2-diol + CO2 + NAD+ + H2O (R05632, EC 1.14.13.1). Catalysed by salicylate hydroxylase: PHYSODRAFT_560104.
3-Methylsalicylate => 2,3-Dihydroxytoluene. 3-Methylsalicylate + Oxygen + NADH + H+ <=> 2,3-Dihydroxytoluene + NAD+ + CO2 + H2O (R06915, EC 1.14.13.1). Catalysed by salicylate hydroxylase: PHYSODRAFT_560104.
1-Hydroxymethylnaphthalene => 1-Naphthaldehyde. 1-Hydroxymethylnaphthalene + NAD+ <=> 1-Naphthaldehyde + NADH + H+ (R06917, EC 1.1.1.1). Catalysed by S-(hydroxymethyl)glutathione dehydrogenase / alcohol dehydrogenase: PHYSODRAFT_344556; alcohol dehydrogenase, propanol-preferring: PHYSODRAFT_285309, PHYSODRAFT_327855, PHYSODRAFT_327857, PHYSODRAFT_483665, PHYSODRAFT_487842.
(2-Naphthyl)methanol => 2-Naphthaldehyde. (2-Naphthyl)methanol + NAD+ <=> 2-Naphthaldehyde + NADH + H+ (R06927, EC 1.1.1.1). Catalysed by S-(hydroxymethyl)glutathione dehydrogenase / alcohol dehydrogenase: PHYSODRAFT_344556; alcohol dehydrogenase, propanol-preferring: PHYSODRAFT_285309, PHYSODRAFT_327855, PHYSODRAFT_327857, PHYSODRAFT_483665, PHYSODRAFT_487842.

Name of this pathway: Degradation of aromatic compounds - Phytophthora sojae
KEGG pathway psoj01220
Class: Pathway map
